A KEGG organism pathway
Organism: Aeromonas salmonicida O23A (Prokaryotes > Bacteria > other Gammaproteobacteria > Aeromonas)
The steps and any description are KEGG's general ones. This genome's genes are matched to them by orthology.

Reaction sequence 1:
1) Nitrate => Nitrite. Nitrite + Acceptor + H2O <=> Nitrate + Reduced acceptor (R00798, EC 1.7.99.-). Catalysed by assimilatory nitrate reductase catalytic subunit: O23A_p0067; nitrate reductase (cytochrome): O23A_p1982; nitrate reductase (cytochrome), electron transfer subunit: O23A_p1979. Alternatively: 2 Ferrocytochrome + Nitrate <=> 2 Ferricytochrome + Nitrite + H2O (R03071, EC 1.9.6.1). Catalysed by nitrate reductase (cytochrome): O23A_p1982.
2) Nitrite => Ammonia. Ammonia + 3 NAD+ + 2 H2O <=> Nitrite + 3 NADH + 3 H+ (R00787, EC 1.7.1.15). Catalysed by nitrite reductase (NADH) large subunit: O23A_p0073, O23A_p3898; nitrite reductase (NADH) small subunit: O23A_p0074, O23A_p3896. Alternatively: Ammonia + 2 H2O + 6 Ferricytochrome c <=> Nitrite + 6 Ferrocytochrome c + 6 H+ (R05712, EC 1.7.2.2). Catalysed by nitrite reductase (cytochrome c-552): O23A_p1605.

Name of this pathway: Nitrogen cycle - Aeromonas salmonicida O23A
KEGG pathway aeo01310
Class: Pathway map

Modules complete in this genome:
Dissimilatory nitrate reduction, nitrate => ammonia (M00530)
